One subsystem of Glycine_max_SEED_model (dengxiao01/model_contorl), a genome-scale metabolic model of Glycine max: 59 reactions and 55 genes.
The model file names no subsystems; reactions are grouped by the subsystem or pathway that their identifiers have in BiGG, VMH, KEGG or MetaCyc, so a group may be only a fragment of its pathway.

reaction | equation | compartment | EC | gene rule | PMID
UDP phosphohydrolase | H2O + UDP => Phosphate + 2 H+ + UMP | cytosol_0 | 3.6.1.5, 3.6.1.6 | Glyma.19G108500.1 or Glyma.16G043700.1 or Glyma.02G069900.1 | -
ATP UMP phosphotransferase | ATP + H+ + UMP <=> ADP + UDP | cytosol_0 | 2.7.4.14, 2.7.4.22, 2.7.4.4 | Glyma.07G121000.1 or Glyma.03G102700.1 | -
Uridine 5'-monophosphate phosphohydrolase | H2O + UMP <=> Phosphate + Uridine | cytosol_0 | 3.1.3.5 | Glyma.10G195000.1 or Glyma.08G191700.1 or Glyma.07G008700.1 or Glyma.09G064600.1 or Glyma.15G025600.1 or Glyma.20G195000.1 or Glyma.14G136600.1 | -
Uridine ribohydrolase | H2O + Uridine <=> Uracil + beta-D-Ribofuranose | cytosol_0 | 3.2.2.3 | Glyma.03G193800.1 | -
UDP phosphohydrolase g0 | H2O + UDP => Phosphate + 2 H+ + UMP | Golgi_0 | 3.6.1.5, 3.6.1.6 | Glyma.19G108500.1 or Glyma.16G043700.1 or Glyma.02G069900.1 | -
ATP UDP phosphotransferase | ATP + UDP <=> ADP + UTP | cytosol_0 | 2.7.4.6 | Glyma.11G017700.1 or Glyma.03G109500.1 or Glyma.17G127400.1 or Glyma.05G216700.1 or Glyma.07G115900.1 or Glyma.05G045200.1 or Glyma.08G022500.1 or Glyma.14G164200.1 | -
UTP phosphohydrolase | H2O + UTP => Phosphate + UDP + H+ | cytosol_0 | 3.6.1.15, 3.6.1.39, 3.6.1.5 | Glyma.19G108500.1 or Glyma.16G043700.1 or Glyma.02G069900.1 | -
UTP L glutamine amido ligase ADP forming | H2O + ATP + L-Glutamine + UTP => ADP + Phosphate + L-Glutamate + CTP + 2 H+ | cytosol_0 | 6.3.4.2 | Glyma.02G014200.1 or Glyma.10G014900.1 or Glyma.08G264800.1 or Glyma.15G217500.1 or Glyma.08G232600.1 or Glyma.15G266600.1 or Glyma.08G161000.1 or Glyma.16G096500.1 | -
CTP phosphohydrolase | H2O + CTP => Phosphate + H+ + CDP | cytosol_0 | 3.6.1.15, 3.6.1.5 | Glyma.19G108500.1 or Glyma.16G043700.1 or Glyma.02G069900.1 | -
ATP:CMP phosphotransferase | ATP + CMP + H+ <=> ADP + CDP | cytosol_0 | 2.7.4.14, 2.7.4.25 | Glyma.07G121000.1 or Glyma.03G102700.1 | -
CDP phosphohydrolase | H2O + CDP => Phosphate + CMP + 2 H+ | cytosol_0 | 3.6.1.5, 3.6.1.6 | Glyma.19G108500.1 or Glyma.16G043700.1 or Glyma.02G069900.1 | -
ATP CDP phosphotransferase | ATP + CDP <=> ADP + CTP | cytosol_0 | 2.7.4.6 | Glyma.11G017700.1 or Glyma.03G109500.1 or Glyma.17G127400.1 or Glyma.05G216700.1 or Glyma.07G115900.1 or Glyma.05G045200.1 or Glyma.08G022500.1 or Glyma.14G164200.1 | -
ATP UDP phosphotransferase d0 | ATP + UDP <=> ADP + UTP | stroma_0 | 2.7.4.6 | Glyma.11G017700.1 or Glyma.03G109500.1 or Glyma.17G127400.1 or Glyma.05G216700.1 or Glyma.07G115900.1 or Glyma.05G045200.1 or Glyma.08G022500.1 or Glyma.14G164200.1 | -
ATP UDP phosphotransferase m0 | ATP + UDP <=> ADP + UTP | mitochondria_0 | 2.7.4.6 | Glyma.11G017700.1 or Glyma.03G109500.1 or Glyma.17G127400.1 or Glyma.05G216700.1 or Glyma.07G115900.1 or Glyma.05G045200.1 or Glyma.08G022500.1 or Glyma.14G164200.1 | -
ATP UDP phosphotransferase n0 | ATP + UDP <=> ADP + UTP | nucleus_0 | 2.7.4.6 | Glyma.11G017700.1 or Glyma.03G109500.1 or Glyma.17G127400.1 or Glyma.05G216700.1 or Glyma.07G115900.1 or Glyma.05G045200.1 or Glyma.08G022500.1 or Glyma.14G164200.1 | -
ATP UDP phosphotransferase x0 | ATP + UDP <=> ADP + UTP | peroxisome_0 | 2.7.4.6 | Glyma.11G017700.1 or Glyma.03G109500.1 or Glyma.17G127400.1 or Glyma.05G216700.1 or Glyma.07G115900.1 or Glyma.05G045200.1 or Glyma.08G022500.1 or Glyma.14G164200.1 | -
UTP phosphohydrolase g0 | H2O + UTP => Phosphate + UDP + H+ | Golgi_0 | 3.6.1.15, 3.6.1.39, 3.6.1.5 | Glyma.19G108500.1 or Glyma.16G043700.1 or Glyma.02G069900.1 | -
Cytidine-5'-monophosphate phosphohydrolase | H2O + CMP <=> Phosphate + Cytidine | cytosol_0 | 3.1.3.5, 3.1.3.91 | Glyma.10G195000.1 or Glyma.08G191700.1 or Glyma.07G008700.1 or Glyma.09G064600.1 or Glyma.15G025600.1 or Glyma.20G195000.1 or Glyma.14G136600.1 | -
CTP phosphohydrolase g0 | H2O + CTP => Phosphate + H+ + CDP | Golgi_0 | 3.6.1.15, 3.6.1.5 | Glyma.19G108500.1 or Glyma.16G043700.1 or Glyma.02G069900.1 | -
CDP phosphohydrolase g0 | H2O + CDP => Phosphate + CMP + 2 H+ | Golgi_0 | 3.6.1.5, 3.6.1.6 | Glyma.19G108500.1 or Glyma.16G043700.1 or Glyma.02G069900.1 | -
ATP CDP phosphotransferase d0 | ATP + CDP <=> ADP + CTP | stroma_0 | 2.7.4.6 | Glyma.11G017700.1 or Glyma.03G109500.1 or Glyma.17G127400.1 or Glyma.05G216700.1 or Glyma.07G115900.1 or Glyma.05G045200.1 or Glyma.08G022500.1 or Glyma.14G164200.1 | -
ATP CDP phosphotransferase m0 | ATP + CDP <=> ADP + CTP | mitochondria_0 | 2.7.4.6 | Glyma.11G017700.1 or Glyma.03G109500.1 or Glyma.17G127400.1 or Glyma.05G216700.1 or Glyma.07G115900.1 or Glyma.05G045200.1 or Glyma.08G022500.1 or Glyma.14G164200.1 | -
ATP CDP phosphotransferase n0 | ATP + CDP <=> ADP + CTP | nucleus_0 | 2.7.4.6 | Glyma.11G017700.1 or Glyma.03G109500.1 or Glyma.17G127400.1 or Glyma.05G216700.1 or Glyma.07G115900.1 or Glyma.05G045200.1 or Glyma.08G022500.1 or Glyma.14G164200.1 | -
ATP CDP phosphotransferase x0 | ATP + CDP <=> ADP + CTP | peroxisome_0 | 2.7.4.6 | Glyma.11G017700.1 or Glyma.03G109500.1 or Glyma.17G127400.1 or Glyma.05G216700.1 or Glyma.07G115900.1 or Glyma.05G045200.1 or Glyma.08G022500.1 or Glyma.14G164200.1 | -
hydrogen carbonate L glutamine amido ligase ADP forming carbamate phosphorylating d0 | H2O + 2 ATP + L-Glutamine + H2CO3 => 2 ADP + Phosphate + L-Glutamate + 2 H+ + Carbamoylphosphate | stroma_0 | 6.3.5.5 | (Glyma.20G148800.1 or Glyma.15G045100.1 or Glyma.13G328600.1) or (Glyma.05G188500.1 or Glyma.06G150000.1 or Glyma.04G216000.1) | -
Carbamoyl-phosphate:L-aspartate carbamoyltransferase | L-Aspartate + Carbamoylphosphate <=> Phosphate + H+ + N-Carbamoyl-L-aspartate | stroma_0 | 2.1.3.2 | Glyma.05G131400.1 or Glyma.02G293500.1 or Glyma.14G021000.1 | -
(S)-Dihydroorotate amidohydrolase | H2O + S-Dihydroorotate <=> H+ + N-Carbamoyl-L-aspartate | stroma_0 | 3.5.2.3 | Glyma.12G114500.1 or Glyma.06G291600.1 | -
5,6-Dihydrouracil:NADP+ oxidoreductase | NADP + Hydrouracil <=> NADPH + H+ + Uracil | stroma_0 | 1.3.1.2 | Glyma.07G105400.1 or Glyma.09G172700.1 | -
UMP diphosphate phospho alpha D ribosyltransferase d0 | Uracil + PRPP => PPi + H+ + UMP | stroma_0 | 2.4.2.9 | Glyma.01G099700.1 | -
dCMP aminohydrolase | H2O + H+ + dCMP => NH3 + dUMP | cytosol_0 | 3.5.4.12 | Glyma.05G048400.1 | -
5,10-Methylenetetrahydrofolate:dUMP C-methyltransferase | 5-10-Methylenetetrahydrofolate + dUMP => dTMP + Dihydrofolate | cytosol_0 | 2.1.1.45 | Glyma.06G010600.1 or Glyma.12G041000.1 or Glyma.11G115200.1 | -
ATP:dTMP phosphotransferase | ATP + H+ + dTMP <=> ADP + dTDP | cytosol_0 | 2.7.4.12, 2.7.4.13, 2.7.4.9 | unknown gene | -
dTDP phosphohydrolase | H2O + dTDP => Phosphate + 2 H+ + dTMP | cytosol_0 | 3.6.1.5, 3.6.1.6 | Glyma.19G108500.1 or Glyma.16G043700.1 or Glyma.02G069900.1 | -
ATP dTDP phosphotransferase | ATP + dTDP <=> ADP + TTP | cytosol_0 | 2.7.4.6 | Glyma.11G017700.1 or Glyma.03G109500.1 or Glyma.17G127400.1 or Glyma.05G216700.1 or Glyma.07G115900.1 or Glyma.05G045200.1 or Glyma.08G022500.1 or Glyma.14G164200.1 | -
dTTP nucleotidohydrolase | H2O + TTP => Phosphate + H+ + dTDP | cytosol_0 | 3.6.1.15, 3.6.1.39, 3.6.1.5 | Glyma.19G108500.1 or Glyma.16G043700.1 or Glyma.02G069900.1 | -
Orotidine 5 phosphate diphosphate phospho alpha D ribosyl transferase | PRPP + Orotate => PPi + H+ + Orotidylic acid | cytosol_0 | 2.4.2.10 | Glyma.17G012700.1 | -
orotidine 5 phosphate carboxy lyase UMP forming | H+ + Orotidylic acid => CO2 + UMP | cytosol_0 | 4.1.1.23 | Glyma.17G012700.1 | -
(S)-Dihydroorotate amidohydrolase | H2O + S-Dihydroorotate <=> H+ + N-Carbamoyl-L-aspartate | cytosol_0 | 3.5.2.3 | Glyma.12G114500.1 or Glyma.06G291600.1 | -
ATP dTDP phosphotransferase d0 | ATP + dTDP <=> ADP + TTP | stroma_0 | 2.7.4.6 | Glyma.11G017700.1 or Glyma.03G109500.1 or Glyma.17G127400.1 or Glyma.05G216700.1 or Glyma.07G115900.1 or Glyma.05G045200.1 or Glyma.08G022500.1 or Glyma.14G164200.1 | -
ATP dTDP phosphotransferase n0 | ATP + dTDP <=> ADP + TTP | nucleus_0 | 2.7.4.6 | Glyma.11G017700.1 or Glyma.03G109500.1 or Glyma.17G127400.1 or Glyma.05G216700.1 or Glyma.07G115900.1 or Glyma.05G045200.1 or Glyma.08G022500.1 or Glyma.14G164200.1 | -
ATP dTDP phosphotransferase x0 | ATP + dTDP <=> ADP + TTP | peroxisome_0 | 2.7.4.6 | Glyma.11G017700.1 or Glyma.03G109500.1 or Glyma.17G127400.1 or Glyma.05G216700.1 or Glyma.07G115900.1 or Glyma.05G045200.1 or Glyma.08G022500.1 or Glyma.14G164200.1 | -
ATP:dTMP phosphotransferase | ATP + H+ + dTMP <=> ADP + dTDP | mitochondria_0 | 2.7.4.12, 2.7.4.13, 2.7.4.9 | unknown gene | -
ATP dTDP phosphotransferase m0 | ATP + dTDP <=> ADP + TTP | mitochondria_0 | 2.7.4.6 | Glyma.11G017700.1 or Glyma.03G109500.1 or Glyma.17G127400.1 or Glyma.05G216700.1 or Glyma.07G115900.1 or Glyma.05G045200.1 or Glyma.08G022500.1 or Glyma.14G164200.1 | -
dTTP nucleotidohydrolase | H2O + TTP => Phosphate + H+ + dTDP | Golgi_0 | 3.6.1.15, 3.6.1.39, 3.6.1.5 | Glyma.19G108500.1 or Glyma.16G043700.1 or Glyma.02G069900.1 | -
dTDP phosphohydrolase g0 | H2O + dTDP => Phosphate + 2 H+ + dTMP | Golgi_0 | 3.6.1.5, 3.6.1.6 | Glyma.19G108500.1 or Glyma.16G043700.1 or Glyma.02G069900.1 | -
5,6-Dihydrouracil amidohydrolase | H2O + Hydrouracil => H+ + 3-Ureidopropanoate | cytosol_0 | 3.5.2.2 | Glyma.08G177500.1 or Glyma.15G055500.1 or Glyma.14G036000.1 or Glyma.02G278600.1 | -
N-Carbamoyl-beta-alanine amidohydrolase | H2O + 2 H+ + 3-Ureidopropanoate => CO2 + NH3 + beta-Alanine | cytosol_0 | 3.5.1.6 | Glyma.07G182100.1 | -
5,6-Dihydrouracil amidohydrolase | H2O + Hydrouracil => H+ + 3-Ureidopropanoate | endoplasmic_Reticulum_0 | 3.5.2.2 | Glyma.08G177500.1 or Glyma.15G055500.1 or Glyma.14G036000.1 or Glyma.02G278600.1 | -
ATP dCDP phosphotransferase | ATP + dCDP <=> ADP + dCTP | cytosol_0 | 2.7.4.6 | Glyma.11G017700.1 or Glyma.03G109500.1 or Glyma.17G127400.1 or Glyma.05G216700.1 or Glyma.07G115900.1 or Glyma.05G045200.1 or Glyma.08G022500.1 or Glyma.14G164200.1 | -
ATP dCDP phosphotransferase d0 | ATP + dCDP <=> ADP + dCTP | stroma_0 | 2.7.4.6 | Glyma.11G017700.1 or Glyma.03G109500.1 or Glyma.17G127400.1 or Glyma.05G216700.1 or Glyma.07G115900.1 or Glyma.05G045200.1 or Glyma.08G022500.1 or Glyma.14G164200.1 | -
ATP dCDP phosphotransferase m0 | ATP + dCDP <=> ADP + dCTP | mitochondria_0 | 2.7.4.6 | Glyma.11G017700.1 or Glyma.03G109500.1 or Glyma.17G127400.1 or Glyma.05G216700.1 or Glyma.07G115900.1 or Glyma.05G045200.1 or Glyma.08G022500.1 or Glyma.14G164200.1 | -
ATP dCDP phosphotransferase n0 | ATP + dCDP <=> ADP + dCTP | nucleus_0 | 2.7.4.6 | Glyma.11G017700.1 or Glyma.03G109500.1 or Glyma.17G127400.1 or Glyma.05G216700.1 or Glyma.07G115900.1 or Glyma.05G045200.1 or Glyma.08G022500.1 or Glyma.14G164200.1 | -
ATP dCDP phosphotransferase x0 | ATP + dCDP <=> ADP + dCTP | peroxisome_0 | 2.7.4.6 | Glyma.11G017700.1 or Glyma.03G109500.1 or Glyma.17G127400.1 or Glyma.05G216700.1 or Glyma.07G115900.1 or Glyma.05G045200.1 or Glyma.08G022500.1 or Glyma.14G164200.1 | -
ATP dUDP phosphotransferase | ATP + dUDP <=> ADP + dUTP | cytosol_0 | 2.7.4.6 | Glyma.11G017700.1 or Glyma.03G109500.1 or Glyma.17G127400.1 or Glyma.05G216700.1 or Glyma.07G115900.1 or Glyma.05G045200.1 or Glyma.08G022500.1 or Glyma.14G164200.1 | -
dUTP nucleotidohydrolase | H2O + dUTP => PPi + 2 H+ + dUMP | cytosol_0 | 3.6.1.19, 3.6.1.23 | Glyma.14G207800.1 or Glyma.18G048400.1 | -
ATP dUDP phosphotransferase d0 | ATP + dUDP <=> ADP + dUTP | stroma_0 | 2.7.4.6 | Glyma.11G017700.1 or Glyma.03G109500.1 or Glyma.17G127400.1 or Glyma.05G216700.1 or Glyma.07G115900.1 or Glyma.05G045200.1 or Glyma.08G022500.1 or Glyma.14G164200.1 | -
ATP dUDP phosphotransferase m0 | ATP + dUDP <=> ADP + dUTP | mitochondria_0 | 2.7.4.6 | Glyma.11G017700.1 or Glyma.03G109500.1 or Glyma.17G127400.1 or Glyma.05G216700.1 or Glyma.07G115900.1 or Glyma.05G045200.1 or Glyma.08G022500.1 or Glyma.14G164200.1 | -
ATP dUDP phosphotransferase n0 | ATP + dUDP <=> ADP + dUTP | nucleus_0 | 2.7.4.6 | Glyma.11G017700.1 or Glyma.03G109500.1 or Glyma.17G127400.1 or Glyma.05G216700.1 or Glyma.07G115900.1 or Glyma.05G045200.1 or Glyma.08G022500.1 or Glyma.14G164200.1 | -
ATP dUDP phosphotransferase x0 | ATP + dUDP <=> ADP + dUTP | peroxisome_0 | 2.7.4.6 | Glyma.11G017700.1 or Glyma.03G109500.1 or Glyma.17G127400.1 or Glyma.05G216700.1 or Glyma.07G115900.1 or Glyma.05G045200.1 or Glyma.08G022500.1 or Glyma.14G164200.1 | -

Genes: Glyma.19G108500.1, Glyma.16G043700.1, Glyma.02G069900.1, Glyma.11G017700.1, Glyma.03G109500.1, Glyma.17G127400.1, Glyma.05G216700.1, Glyma.07G115900.1, Glyma.05G045200.1, Glyma.08G022500.1, Glyma.14G164200.1, Glyma.07G121000.1, Glyma.03G102700.1, Glyma.10G195000.1, Glyma.08G191700.1, Glyma.07G008700.1, Glyma.09G064600.1, Glyma.15G025600.1, Glyma.20G195000.1, Glyma.14G136600.1, Glyma.02G014200.1, Glyma.10G014900.1, Glyma.08G264800.1, Glyma.15G217500.1, Glyma.08G232600.1, Glyma.15G266600.1, Glyma.08G161000.1, Glyma.16G096500.1, Glyma.20G148800.1, Glyma.15G045100.1, Glyma.13G328600.1, Glyma.05G188500.1, Glyma.06G150000.1, Glyma.04G216000.1, Glyma.07G182100.1, Glyma.17G012700.1, Glyma.01G099700.1, Glyma.07G105400.1, Glyma.09G172700.1, Glyma.05G131400.1, Glyma.02G293500.1, Glyma.14G021000.1, Glyma.05G048400.1, Glyma.12G114500.1, Glyma.06G291600.1, Glyma.14G207800.1, Glyma.18G048400.1, Glyma.06G010600.1, Glyma.12G041000.1, Glyma.11G115200.1, Glyma.08G177500.1, Glyma.15G055500.1, Glyma.14G036000.1, Glyma.02G278600.1, Glyma.03G193800.1

Subsystem: Pyrimidine metabolism